# Cardiolipin Biosynthesis CL(22:5(4Z,7Z,10Z,13Z,16Z)/20:4(5Z,8Z,11Z,14Z)/18:0/20:4(5Z,8Z,11Z,14Z)) (SMP0250878)

Organism: Homo sapiens
Category: Metabolite Pathway / Metabolic

## Summary
Cardiolipin (CL) is an important component of the inner mitochondrial membrane where it constitutes about 20% of the total lipid composition. It is essential for the optimal function of numerous enzymes that are involved in mitochondrial energy metabolism (Wikipedia). Cardiolipin biosynthesis occurs mainly in the mitochondria, but there also exists an alternative synthesis route for CDP-diacylglycerol that takes place in the endoplasmic reticulum. This second route may supplement this pathway. All membrane-localized enzymes are coloured dark green in the image. First, dihydroxyacetone phosphate (or glycerone phosphate) from glycolysis is used by the cytosolic enzyme glycerol-3-phosphate dehydrogenase [NAD(+)] to synthesize sn-glycerol 3-phosphate. Second, the mitochondrial outer membrane enzyme glycerol-3-phosphate acyltransferase esterifies an acyl-group to the sn-1 position of sn-glycerol 3-phosphate to form 1-acyl-sn-glycerol 3-phosphate (lysophosphatidic acid or LPA). Third, the enzyme 1-acyl-sn-glycerol-3-phosphate acyltransferase converts LPA into phosphatidic acid (PA or 1,2-diacyl-sn-glycerol 3-phosphate) by esterifying an acyl-group to the sn-2 position of the glycerol backbone. PA is then transferred to the inner mitochondrial membrane to continue cardiolipin synthesis. Fourth, magnesium-dependent phosphatidate cytidylyltransferase catalyzes the conversion of PA into CDP-diacylglycerol. Fifth, CDP-diacylglycerol--glycerol-3-phosphate 3-phosphatidyltransferase synthesizes phosphatidylglycerophosphate (PGP). Sixth, phosphatidylglycerophosphatase and protein-tyrosine phosphatase dephosphorylates PGP to form phosphatidylglycerol (PG). Last, cardiolipin synthase catalyzes the synthesis of cardiolipin by transferring a phosphatidyl group from a second CDP-diacylglycerol to PG. It requires a divalent metal cation cofactor.

## Reactions among these elements
1. Dihydroxyacetone phosphate + NADH => Glycerol 3-phosphate + NAD; catalysed by Glycerol-3-phosphate dehydrogenase [NAD(+)], cytoplasmic (GPD1)
2. Osbondoyl-CoA + Glycerol 3-phosphate => Coenzyme A + LysoPA(22:5(4Z,7Z,10Z,13Z,16Z)/0:0); catalysed by Glycerol-3-phosphate acyltransferase (GPAM)
3. LysoPA(22:5(4Z,7Z,10Z,13Z,16Z)/0:0) + Arachidonyl-CoA => PA(22:5(4Z,7Z,10Z,13Z,16Z)/20:4(5Z,8Z,11Z,14Z)) + Coenzyme A; catalysed by 1-Acyl-sn-glycerol-3-phosphate acyltransferase epsilon (AGPAT5)
4. Cytidine triphosphate + PA(22:5(4Z,7Z,10Z,13Z,16Z)/20:4(5Z,8Z,11Z,14Z)) => Pyrophosphate + CDP-DG(22:5(4Z,7Z,10Z,13Z,16Z)/20:4(5Z,8Z,11Z,14Z)); catalysed by Phosphatidate cytidylyltransferase 2 (CDS2)
5. CDP-DG(22:5(4Z,7Z,10Z,13Z,16Z)/20:4(5Z,8Z,11Z,14Z)) + Glycerol 3-phosphate => PGP(22:5(4Z,7Z,10Z,13Z,16Z)/20:4(5Z,8Z,11Z,14Z)) + Cytidine monophosphate; catalysed by CDP-diacylglycerol--glycerol-3-phosphate 3-phosphatidyltransferase, mitochondrial (PGS1)

## Proteins
Glycerol-3-phosphate dehydrogenase [NAD(+)], cytoplasmic (GPD1, P21695); 1-Acyl-sn-glycerol-3-phosphate acyltransferase epsilon (AGPAT5, Q9NUQ2); Phosphatidate cytidylyltransferase 2 (CDS2, O95674); CDP-diacylglycerol--glycerol-3-phosphate 3-phosphatidyltransferase, mitochondrial (PGS1, Q32NB8); Phosphatidylglycerophosphatase and protein-tyrosine phosphatase 1 (PTPMT1, Q8WUK0); Cardiolipin synthase (CRLS1, Q9UJA2); Glycerol-3-phosphate acyltransferase

## Genes in the diagram
GPAM

## Metabolites
Arachidonyl-CoA; CDP-DG(18:0/20:4(5Z,8Z,11Z,14Z)); CDP-DG(22:5(4Z,7Z,10Z,13Z,16Z)/20:4(5Z,8Z,11Z,14Z)); Coenzyme A; Cytidine monophosphate; Cytidine triphosphate; Dihydroxyacetone phosphate; Glycerol 3-phosphate; Hydrogen Ion; LysoPA(22:5(4Z,7Z,10Z,13Z,16Z)/0:0); NAD; NADH; Osbondoyl-CoA; PA(22:5(4Z,7Z,10Z,13Z,16Z)/20:4(5Z,8Z,11Z,14Z)); PG(16:0/16:0); PGP(22:5(4Z,7Z,10Z,13Z,16Z)/20:4(5Z,8Z,11Z,14Z)); Phosphate; Pyrophosphate; Water

## References
PMID 16678169, PMID 21173190, PMID 22409430, PMID 16460752, PMID 24549054, PMID 7772607, PMID 14702039, PMID 17974005